Gut microbiome atlas model msp_0374: Butanoate metabolism
Organism: Gemmiger formicilis (metagenomic species pangenome msp_0374)
8 reactions.
The model file names no subsystems; reactions are grouped by the subsystem or pathway that their identifiers have in BiGG, VMH, KEGG or MetaCyc, so a group may be only a fragment of its pathway.

- NAD + CoA + Butanal → NADH + H+ + Butyryl-CoA in the cytosol. butyraldehyde:NAD+ oxidoreductase (CoA-acetylating) (EC 1.2.1.10, 1.2.1.57), no gene assigned.
- Phosphate + H+ + Butyryl-CoA ⇌ CoA + Butanoylphosphate in the cytosol. Butanoyl-CoA:orthophosphate butanoyltransferase (EC 2.3.1.19), no gene assigned.
- ADP + Butanoylphosphate → ATP + H+ + Butyrate in the cytosol. ATP:butyrate 1-phosphotransferase (EC 2.7.2.7), no gene assigned.
- NAD + BDOH ⇌ NADH + H+ + ACTN in the cytosol. (R,R)-Butane-2,3-diol:NAD+ oxidoreductase (EC 1.1.1.4), no gene assigned.
- NADH + H+ + ACTN → NAD + (S,S)-2,3-Butanediol in the cytosol. (S,S)-Butane-2,3-diol:NAD+ oxidoreductase (EC 1.1.1.76), no gene assigned.
- H2O + Glutaconyl-1-CoA ⇌ 2-Hydroxyglutaryl-CoA in the cytosol. rxn02768 (EC 4.2.1.-), no gene assigned.
- Acetyl-CoA + 2-Hydroxyglutarate ⇌ Acetate + 2-Hydroxyglutaryl-CoA in the cytosol. (E)-Glutaconate CoA-transferase (EC 2.8.3.12), no gene assigned.
- Acetyl-CoA + 4-Hydroxybutanoate ⇌ Acetate + 4-Hydroxybutyryl-CoA in the cytosol. acetyl-CoA: 4-hydroxybutanoate CoA transferase (EC 2.8.3.-), no gene assigned.